176279.9 (emmamglass/PATHGENN): Glycine, serine and threonine metabolism
Organism: Staphylococcus epidermidis RP62A
26 reactions and 31 genes.
The model file names no subsystems; reactions are grouped by the subsystem or pathway that their identifiers have in BiGG, VMH, KEGG or MetaCyc, so a group may be only a fragment of its pathway.
The model names genes by KEGG entries, such as ser:SERP0942. These are probably homologs, not this organism's own genes.

1. Tryptophan Synthase (rxn33994_c), EC 4.2.1.20
   L-Serine + Indoleglycerol phosphate <-> H2O + L-Tryptophan + Glyceraldehyde3-phosphate  (cytosol)
   Genes: ser:SERP0942 or ser:SERP0943

2. 5,10-Methylenetetrahydrofolate:glycine hydroxymethyltransferase (rxn38130_c), EC 2.1.2.1
   L-Serine + Tetrahydrofolate <-> Glycine + 5-10-Methylenetetrahydrofolate + H2O  (cytosol)
   Genes: ser:SERP1719

3. Rxn0-5234.M.Chlamyexp.L-Allo-Threonine (rxn38981_c), EC 4.1.2.48, 4.1.2.49, 4.1.2.5
   L-Allothreonine <-> Glycine + Acetaldehyde  (cytosol)
   Genes: ser:SERP0883

4. Threonine Aldolase (rxn35214_c), EC 4.1.2.5
   L-Threonine <-> Glycine + Acetaldehyde  (cytosol)
   Genes: ser:SERP0883

5. Glycine-Cleavage Complex (Lipoylprotein), Mitochondrial (rxn30384_c), EC 1.4.4.2
   Glycine + H+ + Lipoylprotein <-> CO2 + S-Aminomethyldihydrolipoylprotein  (cytosol)
   Genes: ser:SERP1101 or ser:SERP1100

6. S-Aminomethyldihydrolipoylprotein:(6S)-Tetrahydrofolate Aminomethyltransferase (Ammonia-Forming) (rxn06600_c), EC 2.1.2.10
   S-Aminomethyldihydrolipoylprotein + Tetrahydrofolate <-> NH3 + 5-10-Methylenetetrahydrofolate + Dihydrolipolprotein  (cytosol)
   Genes: ser:SERP1102

7. dihydrolipoylprotein:NAD+ oxidoreductase (rxn30386_c), EC 1.8.1.4
   Dihydrolipolprotein + NAD <-> Lipoylprotein + NADH + H+  (cytosol)
   Genes: ser:SERP2327 or ser:SERP1079 or ser:SERP0683

8. Glycine Transaminase (rxn35212_c), EC 2.6.1.4, 2.6.1.44
   L-Glutamate + Glyoxalate <-> 2-Oxoglutarate + Glycine  (cytosol)
   Genes: fil:BN1229_v1_2115

9. Serine--Glyoxylate Aminotransferase (rxn33134_c), EC 2.6.1.45
   Glyoxalate + L-Serine <-> Glycine + Hydroxypyruvate  (cytosol)
   Genes: fil:BN1229_v1_2115

10. D-Glycerate Dehydrogenase (rxn27943_c), EC 1.1.1.26, 1.1.1.29, 1.1.1.81
   Glycerate + NAD <-> Hydroxypyruvate + NADH + H+  (cytosol)
   Genes: ser:SERP0516 or sepp:SEB_01891 or baci:B1NLA3E_11100

11. Serine--Pyruvate Aminotransferase (rxn33642_c), EC 2.6.1.51
   Pyruvate + L-Serine <-> L-Alanine + Hydroxypyruvate  (cytosol)
   Genes: fil:BN1229_v1_2115

12. D-Glycerate Dehydrogenase (rxn38885_c), EC 1.1.1.79, 1.1.1.81
   NADP + Glycerate <-> NADPH + H+ + Hydroxypyruvate  (cytosol)
   Genes: baci:B1NLA3E_11100

13. L-Serine Ammonia-Lyase (rxn32961_c), EC 4.2.1.13, 4.3.1.17, 4.3.1.19
   L-Serine -> NH3 + Pyruvate  (cytosol)
   Genes: sep:SE1662 or ser:SERP2095 or ser:SERP2094

14. R09800 (rxn16641_c), EC 3.5.4.44
   Ectoine + H2O <-> (2S)-2-acetamido-4-aminobutanoate  (cytosol)
   Genes: bic:LMTR13_25715 or panc:E2636_15860 or bfd:NCTC4823_03387

15. Cystathionine gamma-lyase (rxn33507_c), EC 4.4.1.1
   Cystathionine + H2O -> NH3 + L-Cysteine + 2-Oxobutyrate  (cytosol)
   Genes: ser:SERP0095

16. Aspartate Kinase (rxn27724_c), EC 2.7.2.4
   ATP + L-Aspartate <-> 4-Phospho-L-aspartate + ADP  (cytosol)
   Genes: ser:SERP0896 or ser:SERP0963

17. Aspartate-Semialdehyde Dehydrogenase (rxn33374_c), EC 1.2.1.11
   NADPH + H+ + 4-Phospho-L-aspartate <-> L-Aspartate4-semialdehyde + NADP + Phosphate  (cytosol)
   Genes: kci:CKCE_0405 or ser:SERP0964

18. Homoserine Dehydrogenase (rxn27933_c), EC 1.1.1.3
   NAD + L-Homoserine <-> NADH + H+ + L-Aspartate4-semialdehyde  (cytosol)
   Genes: ser:SERP0897

19. Homoserine Dehydrogenase (rxn27932_c), EC 1.1.1.3
   NADP + L-Homoserine <-> NADPH + H+ + L-Aspartate4-semialdehyde  (cytosol)
   Genes: ser:SERP0897

20. Betaine-Aldehyde Dehydrogenase (rxn27728_c), EC 1.2.1.8
   Betaine aldehyde + H2O + NAD <-> BET + NADH + 2 H+  (cytosol)
   Genes: ser:SERP2177

21. P-Cumic Alcohol:Nadp+ Oxidoreductase (rxn33145_c), EC 1.2.1.8
   H2O + NADP + Betaine aldehyde <-> NADPH + 2 H+ + BET  (cytosol)
   Genes: ser:SERP2177

22. Phosphoglycerate Dehydrogenase (rxn31801_c), EC 1.1.1.95
   NAD + 3-Phosphoglycerate <-> 3-Phosphonooxypyruvate + NADH + H+  (cytosol)
   Genes: ser:SERP1288

23. ATP:L-homoserine O-phosphotransferase (rxn38153_c), EC 2.7.1.39
   ATP + L-Homoserine -> O-Phospho-L-homoserine + ADP + H+  (cytosol)
   Genes: ser:SERP0899

24. O-Phospho-L-homoserine phospho-lyase (adding water) (rxn31088_c), EC 4.2.3.1, 4.2.99.2
   H2O + O-Phospho-L-homoserine -> Phosphate + L-Threonine  (cytosol)
   Genes: ser:SERP0898

25. L-serine dehydratase (rxn30143_c), EC 4.3.1.19
   L-Threonine -> 2-Oxobutyrate + NH3  (cytosol)
   Genes: sep:SE1662

26. L-Threonine:NAD+ oxidoreductase (rxn33043_c), EC 1.1.1.103
   NAD + L-Threonine <-> L-2-Amino-acetoacetate + NADH + H+  (cytosol)
   Genes: fek:C1H87_02770

Genes: ser:SERP0942, ser:SERP0943, ser:SERP1719, ser:SERP0516, sepp:SEB_01891, baci:B1NLA3E_11100, sep:SE1662, ser:SERP2095, ser:SERP2094, bic:LMTR13_25715, panc:E2636_15860, bfd:NCTC4823_03387, ser:SERP2327, ser:SERP1079, ser:SERP0683, ser:SERP0095, ser:SERP0896, ser:SERP0963, kci:CKCE_0405, ser:SERP0964, ser:SERP0883, ser:SERP1102, ser:SERP1101, ser:SERP1100, ser:SERP0897, ser:SERP2177, fil:BN1229_v1_2115, ser:SERP1288, ser:SERP0899, ser:SERP0898, fek:C1H87_02770